# 2-Oxocarboxylic acid metabolism - Wolbachia endosymbiont of Listronotus oregonensis
KEGG pathway welo01210
Organism: Wolbachia endosymbiont of Listronotus oregonensis (Prokaryotes > Bacteria > Alphaproteobacteria > Wolbachia)
Genes are placed on KEGG's reference pathway by orthology. The organism may not use every step.
Class: Pathway map

## Citrate cycle, first carbon oxidation, oxaloacetate => 2-oxoglutarate (module M00010, complete in this genome)
(1) Oxaloacetate + Acetyl-CoA => Citrate. Citrate + CoA <=> Acetyl-CoA + H2O + Oxaloacetate (R00351, EC 2.3.3.1). Catalysed by citrate synthase: NMD99_03105.
(2) Citrate => Isocitrate. Citrate <=> cis-Aconitate + H2O (R01325, EC 4.2.1.3). Catalysed by aconitate hydratase A / 2-methylisocitrate dehydratase: acnA (NMD99_02270). Then: Isocitrate <=> cis-Aconitate + H2O (R01900, EC 4.2.1.3). Catalysed by aconitate hydratase A / 2-methylisocitrate dehydratase: acnA. Alternatively: Citrate <=> Isocitrate (R01324, EC 4.2.1.3). Catalysed by aconitate hydratase A / 2-methylisocitrate dehydratase: acnA.
(3) Isocitrate => 2-Oxoglutarate. Isocitrate + NADP+ <=> Oxalosuccinate + NADPH + H+ (R01899, EC 1.1.1.42). Catalysed by isocitrate dehydrogenase: icd (NMD99_02920). Then: Oxalosuccinate <=> 2-Oxoglutarate + CO2 (R00268, EC 1.1.1.42). Catalysed by isocitrate dehydrogenase: icd. Alternatively: Isocitrate + NADP+ <=> 2-Oxoglutarate + CO2 + NADPH + H+ (R00267, EC 1.1.1.42). Catalysed by isocitrate dehydrogenase: icd.

## Further reactions
- N-Acetyl-L-glutamate => N-Acetyl-L-glutamate 5-phosphate. ATP + N-Acetyl-L-glutamate <=> ADP + N-Acetyl-L-glutamate 5-phosphate (R02649, EC 2.7.2.8). Catalysed by acetylglutamate kinase: argB (NMD99_01065).
- N-Acetyl-L-glutamate 5-semialdehyde => N-Acetylornithine. N-Acetylornithine + 2-Oxoglutarate <=> N-Acetyl-L-glutamate 5-semialdehyde + L-Glutamate (R02283, EC 2.6.1.11). Catalysed by acetylornithine/N-succinyldiaminopimelate aminotransferase: NMD99_01970, NMD99_03885.
- L-Aspartate => 4-Phospho-L-aspartate. ATP + L-Aspartate <=> ADP + 4-Phospho-L-aspartate (R00480, EC 2.7.2.4). Catalysed by aspartate kinase: NMD99_00500.
- 4-Phospho-L-aspartate => L-Aspartate 4-semialdehyde. L-Aspartate 4-semialdehyde + Orthophosphate + NADP+ <=> 4-Phospho-L-aspartate + NADPH + H+ (R02291, EC 1.2.1.11). Catalysed by aspartate-semialdehyde dehydrogenase: NMD99_03275.
- Links 2-Oxoglutarate + L-Phenylalanine and L-Glutamate + Phenylpyruvate. L-Phenylalanine + 2-Oxoglutarate <=> Phenylpyruvate + L-Glutamate (R00694, EC 2.6.1.1). Catalysed by aspartate aminotransferase: NMD99_04360.
- Links 2-Oxoglutarate + L-Tyrosine and L-Glutamate + 3-(4-Hydroxyphenyl)pyruvate. L-Tyrosine + 2-Oxoglutarate <=> 3-(4-Hydroxyphenyl)pyruvate + L-Glutamate (R00734, EC 2.6.1.1). Catalysed by aspartate aminotransferase: NMD99_04360.
- 2-Oxoglutarate => Succinyl-CoA. 2-Oxoglutarate + CoA + NAD+ <=> Succinyl-CoA + CO2 + NADH + H+ (R08549, EC 1.2.1.105). Catalysed by dihydrolipoyl dehydrogenase: lpdA (NMD99_00345), lpdA (NMD99_03030); 2-oxoglutarate dehydrogenase E2 component (dihydrolipoamide succinyltransferase): odhB (NMD99_00365).
- 2-Oxoadipate => Glutaryl-CoA. 2-Oxoadipate + CoA + NAD+ <=> Glutaryl-CoA + CO2 + NADH + H+ (R01933, EC 1.2.1.-). Catalysed by dihydrolipoyl dehydrogenase: lpdA; 2-oxoglutarate dehydrogenase E2 component (dihydrolipoamide succinyltransferase): odhB.
- Pyruvate => Acetyl-CoA. Pyruvate + CoA + NAD+ <=> Acetyl-CoA + CO2 + NADH + H+ (R00209, EC 1.2.1.104). Catalysed by pyruvate dehydrogenase E1 component subunit alpha: pdhA (NMD99_06960); pyruvate dehydrogenase E1 component subunit beta: NMD99_03335; dihydrolipoyl dehydrogenase: lpdA; pyruvate dehydrogenase E2 component (dihydrolipoyllysine-residue acetyltransferase): NMD99_04455.
- 3-Methyl-2-oxobutanoic acid => 2-Methylpropanoyl-CoA. 3-Methyl-2-oxobutanoic acid + CoA + NAD+ <=> 2-Methylpropanoyl-CoA + CO2 + NADH + H+ (R01210, EC 1.2.1.25). Catalysed by dihydrolipoyl dehydrogenase: lpdA.
- (S)-3-Methyl-2-oxopentanoic acid => (S)-2-Methylbutanoyl-CoA. (S)-3-Methyl-2-oxopentanoic acid + CoA + NAD+ <=> (S)-2-Methylbutanoyl-CoA + CO2 + NADH + H+ (R03171, EC 1.2.1.25). Catalysed by dihydrolipoyl dehydrogenase: lpdA.
- Oxaloacetate <=> L-Aspartate. L-Aspartate + 2-Oxoglutarate <=> Oxaloacetate + L-Glutamate (R00355, EC 2.6.1.1). Catalysed by aspartate aminotransferase: NMD99_04360.
- 4-Methyl-2-oxopentanoate => 3-Methylbutanoyl-CoA. 4-Methyl-2-oxopentanoate + CoA + NAD+ <=> 3-Methylbutanoyl-CoA + CO2 + NADH + H+ (R01651, EC 1.2.1.25). Catalysed by dihydrolipoyl dehydrogenase: lpdA.

## Modules complete in this genome
- Citrate cycle, first carbon oxidation, oxaloacetate => 2-oxoglutarate (M00010)
- Pyruvate oxidation, pyruvate => acetyl-CoA (M00307)
